One subsystem of Model Exported from COBRA Toolbox (emilpaulitz/PCM), a genome-scale metabolic model of an organism or community that the file does not name: 4 reactions and 7 genes.

- O2, oxygen [chloroplast] + 2 H+, proton [chloroplast] + 2 Reduced ferredoxin [chloroplast] + [GP0401] PG(18:1(9Z)/16:0), prokaryotic [chloroplastMembrane] -> 2 H2O, water [chloroplast] + 2 Oxidized ferredoxin [chloroplast] + [GP0401] PG(18:1(9Z)/16:1(3E)), prokaryotic [chloroplastMembrane]. palmitoyl-glycerolipid 3-E-desaturase (EC 1.14.19.43), encoded by ATSah_0_1G54910 or ATSah_0_2G23890 or ATSah_0_4G35320.
- H2O, water [chloroplast] + [GP0501] PGP(18:1(9Z)/16:0), prokaryotic [chloroplastMembrane] -> Orthophosphate [chloroplast] + [GP0401] PG(18:1(9Z)/16:0), prokaryotic [chloroplastMembrane]. phosphatidylglycerol-phosphate phosphatase (EC 3.1.3.27), encoded by ATSah_0_3G53830. KEGG R02029; MetaNetX MNXR147493.
- O2, oxygen [chloroplast] + 2 H+, proton [chloroplast] + 2 Reduced ferredoxin [chloroplast] + [GP0401] PG(18:1(9Z)/16:1(3E)), prokaryotic [chloroplastMembrane] -> 2 H2O, water [chloroplast] + 2 Oxidized ferredoxin [chloroplast] + [GP0401] PG(18:2(9Z,12Z)/16:1(3E)), prokaryotic [chloroplastMembrane]. omega-6 fatty acid desaturase, chloroplastic (EC 1.14.19.23), encoded by ATSah_0_4G39280.
- O2, oxygen [chloroplast] + 2 H+, proton [chloroplast] + 2 Reduced ferredoxin [chloroplast] + [GP0401] PG(18:2(9Z,12Z)/16:1(3E)), prokaryotic [chloroplastMembrane] -> 2 H2O, water [chloroplast] + 2 Oxidized ferredoxin [chloroplast] + [GP0401] PG(18:3(9Z,12Z,15Z)/16:1(3E)), prokaryotic [chloroplastMembrane]. sn-2 acyl-lipid omega-3 desaturase, chloroplastic (EC 1.14.19.35), encoded by ATSah_0_3G20030 or ATSah_0_5G14320. PMID 15545277.

Subsystem: phosphatidylglycerol synthesis, chloroplast